AGORA2 Streptococcus pneumoniae GA44194: Tryptophan metabolism
Organism: Streptococcus pneumoniae GA44194
8 reactions and 11 genes.

1. anthranilate synthase, EC 4.1.3.27
   chorismate + L-glutamine -> anthranilate + L-glutamate + H+ + Pyruvate  (cytosol)
   Genes: 760821.3.1734_2.peg or 760821.3.1735_1.peg

2. anthranilate phosphoribosyltransferase, EC 2.4.2.18
   anthranilate + 5-Phospho-alpha-D-ribose 1-diphosphate -> Diphosphate + N-(5-Phospho-D-ribosyl)anthranilate  (cytosol)
   Genes: 760821.3.1733_5.peg

3. phosphoribosylanthranilate isomerase, EC 5.3.1.24
   N-(5-Phospho-D-ribosyl)anthranilate <-> 1-(2-Carboxyphenylamino)-1-deoxy-D-ribulose 5-phosphate  (cytosol)
   Genes: 760821.3.1731_6.peg

4. indole-3-glycerol-phosphate synthase, EC 4.1.1.48
   1-(2-Carboxyphenylamino)-1-deoxy-D-ribulose 5-phosphate + H+ -> C-(3-Indolyl)-glycerol 3-phosphate + CO2 + H2O  (cytosol)
   Genes: 760821.3.1732_9.peg

5. tryptophan synthase (indoleglycerol phosphate), EC 4.2.1.20
   C-(3-Indolyl)-glycerol 3-phosphate + L-serine -> Glyceraldehyde 3-phosphate + H2O + L-tryptophan  (cytosol)
   Genes: 760821.3.1729_10.peg or 760821.3.1730_11.peg

6. (1S,2R)-1-C-(indol-3-yl)glycerol 3-phosphate, EC 4.2.1.20
   C-(3-Indolyl)-glycerol 3-phosphate <-> Glyceraldehyde 3-phosphate + Indole  (cytosol)
   Genes: SPAR80_RS11680 and SPAR80_RS11675

7. tryptophan synthase (indole), EC 4.2.1.122, 4.2.1.20
   Indole + L-serine -> H2O + L-tryptophan  (cytosol)
   Genes: SPAR80_RS11675 and SPAR80_RS11680

8. anthranilate synthase 2, EC 4.1.3.27
   chorismate + Ammonium -> anthranilate + H2O + H+ + Pyruvate  (cytosol)
   Genes: SPAR80_RS11705 and SPAR80_RS11700

Genes: 760821.3.1733_5.peg, 760821.3.1734_2.peg, 760821.3.1735_1.peg, SPAR80_RS11705, SPAR80_RS11700, 760821.3.1732_9.peg, 760821.3.1731_6.peg, 760821.3.1729_10.peg, 760821.3.1730_11.peg, SPAR80_RS11675, SPAR80_RS11680